A KEGG organism pathway
Organism: Clostridium botulinum A2 (Prokaryotes > Bacteria > Clostridia > Clostridium)
The steps and any description are KEGG's general ones. This genome's genes are matched to them by orthology.

Interactions and regulation (reference wiring, genes placed by orthology)
Key: -> activation, -| inhibition, => induced expression, =| repressed expression, --- binding, -+- dissociation, ..> indirect effect, -/- lost interaction, ... state change.
CLM_0798 [penP] -| beta-Lactam antibiotics
beta-Lactam antibiotics -| CLM_3488 [mrcA]; CLM_3395 [mrdA]
beta-Lactam antibiotics -> CLM_3563 [oppA] group (CLM_3563 [oppA], CLM_3698 [oppA], CLM_3562 [oppB], CLM_3561 [oppC], CLM_3560 [oppD], CLM_3559 [oppF]) (indirect effect)
beta-Lactam antibiotics -> CLM_0800 [blaR1]
CLM_0800 [blaR1] -| blaI
blaI =| CLM_0798 [penP]

Genes
CLM_3563: oligopeptide/dipeptide ABC transporter, oligopeptide/dipeptide-binding protein [K15580]
CLM_3698: bacterial extracellular solute-binding protein, family 5 [K15580]
CLM_3562: oligopeptide/dipeptide ABC transporter, permease protein [K15581]
CLM_3561: oligopeptide/dipeptide ABC transporter, permease protein [K15582]
CLM_3560: oligopeptide/dipeptide ABC transporter, ATP-binding protein [K15583]
CLM_3559: oligopeptide/dipeptide ABC transporter, ATP-binding protein [K10823]
CLM_0800: putative beta-lactamase-inducing penicillin-binding protein [K02172]
blaI (CLM_0799): penicillinase repressor [K02171]
CLM_0798: beta-lactamase [K17836; EC 3.5.2.6]
CLM_3488: penicillin-binding protein, 1A family [K05366; EC 2.4.99.28, 3.4.16.4]
CLM_3395: penicillin-binding protein [K05515; EC 3.4.16.4]

The pathway described above: beta-Lactam resistance - Clostridium botulinum A2
KEGG pathway cby01501
Class: Human Diseases > Drug resistance: antimicrobial

Modules complete in this genome
beta-Lactam resistance, Bla system (M00627)
